Pathway: Biosynthesis of amino acids - Thermococcus barossii
KEGG pathway tbs01230
Organism: Thermococcus barossii (Prokaryotes > Archaea > Methanobacteriota > Thermococcus)
The steps and any description are KEGG's general ones. This genome's genes are matched to them by orthology.
Class: Pathway map

Glycolysis, core module involving three-carbon compounds (module M00002, complete in this genome)
1. Glycerone phosphate <=> D-Glyceraldehyde 3-phosphate. D-Glyceraldehyde 3-phosphate <=> Glycerone phosphate (R01015, EC 5.3.1.1). Catalysed by triosephosphate isomerase (TIM): A3L01_09020.
2. D-Glyceraldehyde 3-phosphate <=> 3-Phospho-D-glyceroyl phosphate. D-Glyceraldehyde 3-phosphate + Orthophosphate + NAD+ <=> 3-Phospho-D-glyceroyl phosphate + NADH + H+ (R01061, EC 1.2.1.59). Catalysed by glyceraldehyde-3-phosphate dehydrogenase (NAD(P)+) (phosphorylating): A3L01_03935. Alternatively: D-Glyceraldehyde 3-phosphate + Orthophosphate + NADP+ <=> 3-Phospho-D-glyceroyl phosphate + NADPH + H+ (R01063, EC 1.2.1.59). Catalysed by glyceraldehyde-3-phosphate dehydrogenase (NAD(P)+) (phosphorylating): A3L01_03935.
3. 3-Phospho-D-glyceroyl phosphate <=> 3-Phospho-D-glycerate. ATP + 3-Phospho-D-glycerate <=> ADP + 3-Phospho-D-glyceroyl phosphate (R01512, EC 2.7.2.3). Catalysed by phosphoglycerate kinase: A3L01_05730.
  Alternative to steps 2-3: D-Glyceraldehyde 3-phosphate => 3-Phospho-D-glycerate. D-Glyceraldehyde 3-phosphate + H2O + 2 Oxidized ferredoxin <=> 3-Phospho-D-glycerate + 2 H+ + 2 Reduced ferredoxin (R07159, EC 1.2.7.6). Catalysed by glyceraldehyde-3-phosphate dehydrogenase (ferredoxin): A3L01_08355.
4. 3-Phospho-D-glycerate <=> 2-Phospho-D-glycerate. 2-Phospho-D-glycerate <=> 3-Phospho-D-glycerate (R01518, EC 5.4.2.12). Catalysed by 2,3-bisphosphoglycerate-independent phosphoglycerate mutase: A3L01_02910.
5. 2-Phospho-D-glycerate <=> Phosphoenolpyruvate. 2-Phospho-D-glycerate <=> Phosphoenolpyruvate + H2O (R00658, EC 4.2.1.11). Catalysed by enolase 1/2/3: A3L01_01255, eno (A3L01_08880).
6. Phosphoenolpyruvate => Pyruvate. ATP + Pyruvate <=> ADP + Phosphoenolpyruvate (R00200, EC 2.7.1.40). Catalysed by pyruvate kinase: A3L01_04725.

Pentose phosphate pathway, archaea, fructose-6P => ribose-5P (module M00580, complete in this genome)
1. D-Fructose 6-phosphate <=> D-arabino-Hex-3-ulose 6-phosphate. D-arabino-Hex-3-ulose 6-phosphate <=> D-Fructose 6-phosphate (R05339, EC 5.3.1.27). Catalysed by 3-hexulose-6-phosphate synthase / 6-phospho-3-hexuloisomerase: A3L01_02370.
2. D-arabino-Hex-3-ulose 6-phosphate <=> D-Ribulose 5-phosphate. D-Ribulose 5-phosphate + Formaldehyde <=> D-arabino-Hex-3-ulose 6-phosphate (R05338, EC 4.1.2.43). Catalysed by 3-hexulose-6-phosphate synthase / 6-phospho-3-hexuloisomerase: A3L01_02370.
3. D-Ribulose 5-phosphate <=> D-Ribose 5-phosphate. D-Ribose 5-phosphate <=> D-Ribulose 5-phosphate (R01056, EC 5.3.1.6). Catalysed by ribose 5-phosphate isomerase A: A3L01_01570.

Histidine biosynthesis, PRPP => histidine (module M00026, partly present)
1. 5-Phospho-alpha-D-ribose 1-diphosphate => 1-(5-Phospho-D-ribosyl)-ATP. 1-(5-Phospho-D-ribosyl)-ATP + Diphosphate <=> ATP + 5-Phospho-alpha-D-ribose 1-diphosphate (R01071, EC 2.4.2.17). Catalysed by ATP phosphoribosyltransferase: A3L01_05085; ATP phosphoribosyltransferase regulatory subunit: A3L01_05080.
2. 1-(5-Phospho-D-ribosyl)-ATP => Phosphoribosyl-AMP. 1-(5-Phospho-D-ribosyl)-ATP + H2O <=> Phosphoribosyl-AMP + Diphosphate (R04035, EC 3.6.1.31). Catalysed by phosphoribosyl-AMP cyclohydrolase / phosphoribosyl-ATP pyrophosphohydrolase: A3L01_05115.
3. Phosphoribosyl-AMP => 5-(5-Phospho-D-ribosylaminoformimino)-1-(5-phosphoribosyl)-imidazole-4-carboxamide. Phosphoribosyl-AMP + H2O <=> 5-(5-Phospho-D-ribosylaminoformimino)-1-(5-phosphoribosyl)-imidazole-4-carboxamide (R04037, EC 3.5.4.19). Catalysed by phosphoribosyl-AMP cyclohydrolase / phosphoribosyl-ATP pyrophosphohydrolase: A3L01_05115.
4. 5-(5-Phospho-D-ribosylaminoformimino)-1-(5-phosphoribosyl)-imidazole-4-carboxamide <=> N-(5'-Phospho-D-1'-ribulosylformimino)-5-amino-1-(5''-phospho-D-ribosyl)-4-imidazolecarboxamide (R04640, EC 5.3.1.16). Catalysed by phosphoribosylformimino-5-aminoimidazole carboxamide ribotide isomerase: A3L01_05105.
5. N-(5'-Phospho-D-1'-ribulosylformimino)-5-amino-1-(5''-phospho-D-ribosyl)-4-imidazolecarboxamide => D-erythro-1-(Imidazol-4-yl)glycerol 3-phosphate. N-(5'-Phospho-D-1'-ribulosylformimino)-5-amino-1-(5''-phospho-D-ribosyl)-4-imidazolecarboxamide + L-Glutamine <=> D-erythro-1-(Imidazol-4-yl)glycerol 3-phosphate + 1-(5'-Phosphoribosyl)-5-amino-4-imidazolecarboxamide + L-Glutamate (R04558, EC 4.3.2.10). Catalysed by imidazole glycerol-phosphate synthase subunit HisF: A3L01_05110; imidazole glycerol-phosphate synthase subunit HisH: A3L01_05100.
6. D-erythro-1-(Imidazol-4-yl)glycerol 3-phosphate => 3-(Imidazol-4-yl)-2-oxopropyl phosphate. D-erythro-1-(Imidazol-4-yl)glycerol 3-phosphate <=> 3-(Imidazol-4-yl)-2-oxopropyl phosphate + H2O (R03457, EC 4.2.1.19). Catalysed by imidazoleglycerol-phosphate dehydratase: A3L01_05095.
7. 3-(Imidazol-4-yl)-2-oxopropyl phosphate => L-Histidinol phosphate. L-Histidinol phosphate + 2-Oxoglutarate <=> 3-(Imidazol-4-yl)-2-oxopropyl phosphate + L-Glutamate (R03243, EC 2.6.1.9). Catalysed by histidinol-phosphate aminotransferase: A3L01_04165, A3L01_05120.
8. L-Histidinol phosphate => L-Histidinol. Reaction R03013. No gene is listed for this step.
9. L-Histidinol => L-Histidinal. L-Histidinol + NAD+ <=> L-Histidinal + NADH + H+ (R03012, EC 1.1.1.23). Catalysed by histidinol dehydrogenase: A3L01_05090.
10. L-Histidinal => L-Histidine. L-Histidinal + H2O + NAD+ <=> L-Histidine + NADH + H+ (R01163, EC 1.1.1.23). Catalysed by histidinol dehydrogenase: A3L01_05090.

Serine biosynthesis, glycerate-3P => serine (module M00020, partly present)
1. 3-Phospho-D-glycerate <=> 3-Phosphonooxypyruvate. 3-Phospho-D-glycerate + NAD+ <=> 3-Phosphonooxypyruvate + NADH + H+ (R01513, EC 1.1.1.95). Catalysed by D-3-phosphoglycerate dehydrogenase / 2-oxoglutarate reductase: A3L01_08115.
2. 3-Phosphonooxypyruvate <=> O-Phospho-L-serine. Reaction R04173. No gene is listed for this step.
3. O-Phospho-L-serine => L-Serine. O-Phospho-L-serine + H2O <=> L-Serine + Orthophosphate (R00582, EC 3.1.3.3). Catalysed by phosphoserine phosphatase: A3L01_06530.

Further reactions
  Pyruvate => (S)-2-Acetolactate. (S)-2-Acetolactate + CO2 <=> 2 Pyruvate (R00226, EC 2.2.1.6). Catalysed by acetolactate synthase I/III small subunit: A3L01_07120.
  2-Oxobutanoate => (S)-2-Aceto-2-hydroxybutanoate. Pyruvate + 2-Oxobutanoate <=> (S)-2-Aceto-2-hydroxybutanoate + CO2 (R08648, EC 2.2.1.6). Catalysed by acetolactate synthase I/III small subunit: A3L01_07120.
  L-Aspartate 4-semialdehyde => (2S,4S)-4-Hydroxy-2,3,4,5-tetrahydrodipicolinate. L-Aspartate 4-semialdehyde + Pyruvate <=> (2S,4S)-4-Hydroxy-2,3,4,5-tetrahydrodipicolinate + H2O (R10147, EC 4.3.3.7). Catalysed by 4-hydroxy-tetrahydrodipicolinate synthase: A3L01_03260.
  N-Succinyl-LL-2,6-diaminoheptanedioate => LL-2,6-Diaminoheptanedioate. N-Succinyl-LL-2,6-diaminoheptanedioate + H2O <=> Succinate + LL-2,6-Diaminoheptanedioate (R02734, EC 3.5.1.18). Catalysed by succinyl-diaminopimelate desuccinylase: A3L01_10035.
  L-Aspartate 4-semialdehyde => L-Homoserine. L-Homoserine + NAD+ <=> L-Aspartate 4-semialdehyde + NADH + H+ (R01773, EC 1.1.1.3). Catalysed by homoserine dehydrogenase: A3L01_00835.
  L-Aspartate 4-semialdehyde => L-Homoserine. L-Homoserine + NADP+ <=> L-Aspartate 4-semialdehyde + NADPH + H+ (R01775, EC 1.1.1.3). Catalysed by homoserine dehydrogenase: A3L01_00835.
  N-Acetyl-L-citrulline => L-Citrulline. N-Acetyl-L-citrulline + H2O <=> Acetate + L-Citrulline (R09107, EC 3.5.1.16). Catalysed by acetylornithine deacetylase: A3L01_05370.
  L-Methionine => S-Adenosyl-L-methionine. Orthophosphate + Diphosphate + S-Adenosyl-L-methionine <=> ATP + L-Methionine + H2O (R00177, EC 2.5.1.6). Catalysed by S-adenosylmethionine synthetase: A3L01_03520.
  Indoleglycerol phosphate => L-Tryptophan. L-Serine + Indoleglycerol phosphate <=> L-Tryptophan + D-Glyceraldehyde 3-phosphate + H2O (R02722, EC 4.2.1.20). Catalysed by tryptophan synthase beta chain: A3L01_01485.
  N-Acetylornithine => L-Ornithine. N-Acetylornithine + H2O <=> Acetate + L-Ornithine (R00669, EC 3.5.1.16). Catalysed by acetylornithine deacetylase: A3L01_05370.
  Carbamoyl phosphate + L-Ornithine => L-Citrulline. Carbamoyl phosphate + L-Ornithine <=> Orthophosphate + L-Citrulline (R01398, EC 2.1.3.3). Catalysed by ornithine carbamoyltransferase: A3L01_02880.
  O-Phospho-L-homoserine => L-Threonine. O-Phospho-L-homoserine + H2O <=> L-Threonine + Orthophosphate (R01466, EC 4.2.3.1). Catalysed by threonine synthase: A3L01_01365, A3L01_01560, A3L01_07875.
  D-Fructose 1,6-bisphosphate <=> D-Glyceraldehyde 3-phosphate. D-Fructose 1,6-bisphosphate <=> Glycerone phosphate + D-Glyceraldehyde 3-phosphate (R01068, EC 4.1.2.13). Catalysed by fructose 1,6-bisphosphate aldolase/phosphatase: A3L01_08325; fructose-bisphosphate aldolase, class I: A3L01_05160.
  Phenylpyruvate => L-Phenylalanine. L-Phenylalanine + 2-Oxoglutarate <=> Phenylpyruvate + L-Glutamate (R00694, EC 2.6.1.1, 2.6.1.9). Catalysed by aspartate aminotransferase: A3L01_06925; histidinol-phosphate aminotransferase: A3L01_04165, A3L01_05120.
  3-(4-Hydroxyphenyl)pyruvate => L-Tyrosine. L-Tyrosine + 2-Oxoglutarate <=> 3-(4-Hydroxyphenyl)pyruvate + L-Glutamate (R00734, EC 2.6.1.1, 2.6.1.9). Catalysed by aspartate aminotransferase: A3L01_06925; histidinol-phosphate aminotransferase: A3L01_04165, A3L01_05120.
  D-Ribose 5-phosphate => 5-Phospho-alpha-D-ribose 1-diphosphate. ATP + D-Ribose 5-phosphate <=> AMP + 5-Phospho-alpha-D-ribose 1-diphosphate (R01049, EC 2.7.6.1). Catalysed by ribose-phosphate pyrophosphokinase: A3L01_07745.
  Pyruvate => Oxaloacetate. ATP + Pyruvate + HCO3- <=> ADP + Orthophosphate + Oxaloacetate (R00344, EC 6.4.1.1). Catalysed by pyruvate carboxylase subunit B: A3L01_05165.
  L-Aspartate <=> Oxaloacetate. L-Aspartate + 2-Oxoglutarate <=> Oxaloacetate + L-Glutamate (R00355, EC 2.6.1.1). Catalysed by aspartate aminotransferase: A3L01_06925.
  L-Aspartate => L-Asparagine. ATP + L-Aspartate + L-Glutamine + H2O <=> AMP + Diphosphate + L-Asparagine + L-Glutamate (R00578, EC 6.3.5.4). Catalysed by asparagine synthase (glutamine-hydrolysing): A3L01_06170.
  L-Glutamate => L-Glutamine. ATP + L-Glutamate + Ammonia <=> ADP + Orthophosphate + L-Glutamine (R00253, EC 6.3.1.2). Catalysed by glutamine synthetase: A3L01_09950.
  L-Glutamine => L-Glutamate. 2 L-Glutamate + NADP+ <=> L-Glutamine + 2-Oxoglutarate + NADPH + H+ (R00114, EC 1.4.1.13). Catalysed by glutamate synthase (NADPH) small chain: A3L01_07060, A3L01_07575, A3L01_08225.
  Glycine <=> L-Serine. 5,10-Methylenetetrahydrofolate + Glycine + H2O <=> Tetrahydrofolate + L-Serine (R00945, EC 2.1.2.1). Catalysed by glycine hydroxymethyltransferase: A3L01_04865.
  2-Oxoglutarate <=> L-Glutamate. L-Alanine + 2-Oxoglutarate <=> Pyruvate + L-Glutamate (R00258, EC 2.6.1.2). Catalysed by alanine-synthesizing transaminase: A3L01_01895.
  D-Fructose 6-phosphate <=> D-Fructose 1,6-bisphosphate. ADP + D-Fructose 6-phosphate <=> AMP + D-Fructose 1,6-bisphosphate (R05805, EC 2.7.1.146). Catalysed by ADP-dependent phosphofructokinase/glucokinase: A3L01_01790, A3L01_05875.
  L-Histidinol => L-Histidine. L-Histidinol + 2 NAD+ + H2O <=> L-Histidine + 2 NADH + 2 H+ (R01158, EC 1.1.1.23). Catalysed by histidinol dehydrogenase: A3L01_05090.

Modules complete in this genome
  Glycolysis, core module involving three-carbon compounds (M00002)
  PRPP biosynthesis, ribose-5P => PRPP (M00005)
  Pentose phosphate pathway, archaea, fructose-6P => ribose-5P (M00580)
